Transport, extracellular in Mus musculus (part 5 of 34)
Subsystem of Mus musculus (SchroederLabWSU/ecMMU1868-TPS), a genome-scale metabolic model of Mus musculus. It holds 6163 reactions and 291 genes.

reaction | equation | compartment | EC | gene rule | PMID
r1796: Y+LAT2 Utilized transport | L-Cysteine [extracellular] + L-Methionine [cytoplasm] + Sodium [extracellular] => L-Cysteine [cytoplasm] + L-Methionine [extracellular] + Sodium [cytoplasm] | several | - | Slc7a6 | -
r1815: Y+LAT2 Utilized transport | L-Cysteine [cytoplasm] + L-Leucine [extracellular] + Sodium [extracellular] => L-Cysteine [extracellular] + L-Leucine [cytoplasm] + Sodium [cytoplasm] | several | - | Slc7a6 | -
r1797: Y+LAT2 Utilized transport | L-Cysteine [extracellular] + Sodium [extracellular] + L-Tryptophan [cytoplasm] => L-Cysteine [cytoplasm] + Sodium [cytoplasm] + L-Tryptophan [extracellular] | several | - | Slc7a6 | -
r1830: Y+LAT2 Utilized transport | L-Cysteine [cytoplasm] + Sodium [extracellular] + L-Proline [extracellular] => L-Cysteine [extracellular] + Sodium [cytoplasm] + L-Proline [cytoplasm] | several | - | Slc7a6 | -
r1798: Y+LAT2 Utilized transport | L-Cysteine [extracellular] + Sodium [extracellular] + L-Phenylalanine [cytoplasm] => L-Cysteine [cytoplasm] + Sodium [cytoplasm] + L-Phenylalanine [extracellular] | several | - | Slc7a6 | -
r1860: Y+LAT2 Utilized transport | L-Cysteine [cytoplasm] + Sodium [extracellular] + L-Valine [extracellular] => L-Cysteine [extracellular] + Sodium [cytoplasm] + L-Valine [cytoplasm] | several | - | Slc7a6 | -
r1799: Y+LAT2 Utilized transport | L-Cysteine [extracellular] + Sodium [extracellular] + L-Tyrosine [cytoplasm] => L-Cysteine [cytoplasm] + Sodium [cytoplasm] + L-Tyrosine [extracellular] | several | - | Slc7a6 | -
r1890: Y+LAT2 Utilized transport | L-Cysteine [cytoplasm] + L-Homoserine [extracellular] + Sodium [extracellular] => L-Cysteine [extracellular] + L-Homoserine [cytoplasm] + Sodium [cytoplasm] | several | - | Slc7a6 | -
r1800: Y+LAT2 Utilized transport | L-Cysteine [extracellular] + L-Leucine [cytoplasm] + Sodium [extracellular] => L-Cysteine [cytoplasm] + L-Leucine [extracellular] + Sodium [cytoplasm] | several | - | Slc7a6 | -
r1905: Y+LAT2 Utilized transport | L-Cysteine [cytoplasm] + L-Isoleucine [extracellular] + Sodium [extracellular] => L-Cysteine [extracellular] + L-Isoleucine [cytoplasm] + Sodium [cytoplasm] | several | - | Slc7a6 | -
r1801: Y+LAT2 Utilized transport | L-Cysteine [extracellular] + Sodium [extracellular] + L-Proline [cytoplasm] => L-Cysteine [cytoplasm] + Sodium [cytoplasm] + L-Proline [extracellular] | several | - | Slc7a6 | -
r2000: Amino Acid-Polyamine-Organocation (APC) TCDB:2.A.3.8.15 | L-Cysteine [cytoplasm] + L-Lysine [extracellular] => L-Cysteine [extracellular] + L-Lysine [cytoplasm] | several | - | Slc7a9 | -
r1803: Y+LAT2 Utilized transport | L-Cysteine [extracellular] + Sodium [extracellular] + L-Valine [cytoplasm] => L-Cysteine [cytoplasm] + Sodium [cytoplasm] + L-Valine [extracellular] | several | - | Slc7a6 | -
r2032: Amino Acid-Polyamine-Organocation (APC) TCDB:2.A.3.8.15 | L-Cysteine [cytoplasm] + Ornithine [extracellular] => L-Cysteine [extracellular] + Ornithine [cytoplasm] | several | - | Slc7a9 | -
r1805: Y+LAT2 Utilized transport | L-Cysteine [extracellular] + L-Homoserine [cytoplasm] + Sodium [extracellular] => L-Cysteine [cytoplasm] + L-Homoserine [extracellular] + Sodium [cytoplasm] | several | - | Slc7a6 | -
r2048: Amino Acid-Polyamine-Organocation (APC) TCDB:2.A.3.8.15 | L-Cysteine [cytoplasm] + L-Histidine [extracellular] => L-Cysteine [extracellular] + L-Histidine [cytoplasm] | several | - | Slc7a9 | -
r1806: Y+LAT2 Utilized transport | L-Cysteine [extracellular] + L-Isoleucine [cytoplasm] + Sodium [extracellular] => L-Cysteine [cytoplasm] + L-Isoleucine [extracellular] + Sodium [cytoplasm] | several | - | Slc7a6 | -
r2064: Amino Acid-Polyamine-Organocation (APC) TCDB:2.A.3.8.15 | L-Citrulline [extracellular] + L-Cysteine [cytoplasm] => L-Citrulline [cytoplasm] + L-Cysteine [extracellular] | several | - | Slc7a9 | -
r0817: Amino Acid-Polyamine-Organocation (APC) TCDB:2.A.3.3.2 | L-Citrulline [cytoplasm] => L-Citrulline [extracellular] | several | - | Slc7a2 | -
r0817_REV: Amino Acid-Polyamine-Organocation (APC) TCDB:2.A.3.3.2 (reversible) | L-Citrulline [extracellular] => L-Citrulline [cytoplasm] | several | - | Slc7a2 | -
r0946: Amino Acid-Polyamine-Organocation (APC) TCDB:2.A.3.8.15 | L-Citrulline [cytoplasm] + Ornithine [extracellular] => L-Citrulline [extracellular] + Ornithine [cytoplasm] | several | - | Slc7a9 | -
r0946_REV: Amino Acid-Polyamine-Organocation (APC) TCDB:2.A.3.8.15 (reversible) | L-Citrulline [extracellular] + Ornithine [cytoplasm] => L-Citrulline [cytoplasm] + Ornithine [extracellular] | several | - | Slc7a9 | -
r1666: Y+LAT2 Utilized transport | L-Citrulline [cytoplasm] + L-Lysine [extracellular] => L-Citrulline [extracellular] + L-Lysine [cytoplasm] | several | - | Slc7a6 | -
r1666_REV: Y+LAT2 Utilized transport (reversible) | L-Citrulline [extracellular] + L-Lysine [cytoplasm] => L-Citrulline [cytoplasm] + L-Lysine [extracellular] | several | - | Slc7a6 | -
r1671: Y+LAT2 Utilized transport | L-Citrulline [cytoplasm] + L-Histidine [extracellular] => L-Citrulline [extracellular] + L-Histidine [cytoplasm] | several | - | Slc7a6 | -
r1671_REV: Y+LAT2 Utilized transport (reversible) | L-Citrulline [extracellular] + L-Histidine [cytoplasm] => L-Citrulline [cytoplasm] + L-Histidine [extracellular] | several | - | Slc7a6 | -
r1916: Y+LAT2 Utilized transport | L-Citrulline [cytoplasm] + Glycine [extracellular] + Sodium [extracellular] => L-Citrulline [extracellular] + Glycine [cytoplasm] + Sodium [cytoplasm] | several | - | Slc7a6 | -
r2056: Amino Acid-Polyamine-Organocation (APC) TCDB:2.A.3.8.15 | L-Citrulline [extracellular] + Glycine [cytoplasm] => L-Citrulline [cytoplasm] + Glycine [extracellular] | several | - | Slc7a9 | -
r1921: Y+LAT2 Utilized transport | L-Alanine [extracellular] + L-Citrulline [cytoplasm] + Sodium [extracellular] => L-Alanine [cytoplasm] + L-Citrulline [extracellular] + Sodium [cytoplasm] | several | - | Slc7a6 | -
r2058: Amino Acid-Polyamine-Organocation (APC) TCDB:2.A.3.8.15 | L-Citrulline [extracellular] + L-Glutamine [cytoplasm] => L-Citrulline [cytoplasm] + L-Glutamine [extracellular] | several | - | Slc7a9 | -
r1926: Y+LAT2 Utilized transport | L-Citrulline [cytoplasm] + L-Glutamine [extracellular] + Sodium [extracellular] => L-Citrulline [extracellular] + L-Glutamine [cytoplasm] + Sodium [cytoplasm] | several | - | Slc7a6 | -
r2059: Amino Acid-Polyamine-Organocation (APC) TCDB:2.A.3.8.15 | L-Citrulline [extracellular] + L-Serine [cytoplasm] => L-Citrulline [cytoplasm] + L-Serine [extracellular] | several | - | Slc7a9 | -
r1931: Y+LAT2 Utilized transport | L-Citrulline [cytoplasm] + Sodium [extracellular] + L-Serine [extracellular] => L-Citrulline [extracellular] + Sodium [cytoplasm] + L-Serine [cytoplasm] | several | - | Slc7a6 | -
r2060: Amino Acid-Polyamine-Organocation (APC) TCDB:2.A.3.8.15 | L-Citrulline [extracellular] + L-Methionine [cytoplasm] => L-Citrulline [cytoplasm] + L-Methionine [extracellular] | several | - | Slc7a9 | -
r1936: Y+LAT2 Utilized transport | L-Citrulline [cytoplasm] + L-Methionine [extracellular] + Sodium [extracellular] => L-Citrulline [extracellular] + L-Methionine [cytoplasm] + Sodium [cytoplasm] | several | - | Slc7a6 | -
r2061: Amino Acid-Polyamine-Organocation (APC) TCDB:2.A.3.8.15 | L-Citrulline [extracellular] + L-Tryptophan [cytoplasm] => L-Citrulline [cytoplasm] + L-Tryptophan [extracellular] | several | - | Slc7a9 | -
r1941: Y+LAT2 Utilized transport | L-Citrulline [cytoplasm] + Sodium [extracellular] + L-Tryptophan [extracellular] => L-Citrulline [extracellular] + Sodium [cytoplasm] + L-Tryptophan [cytoplasm] | several | - | Slc7a6 | -
r2062: Amino Acid-Polyamine-Organocation (APC) TCDB:2.A.3.8.15 | L-Citrulline [extracellular] + L-Phenylalanine [cytoplasm] => L-Citrulline [cytoplasm] + L-Phenylalanine [extracellular] | several | - | Slc7a9 | -
r1946: Y+LAT2 Utilized transport | L-Citrulline [cytoplasm] + Sodium [extracellular] + L-Phenylalanine [extracellular] => L-Citrulline [extracellular] + Sodium [cytoplasm] + L-Phenylalanine [cytoplasm] | several | - | Slc7a6 | -
r2063: Amino Acid-Polyamine-Organocation (APC) TCDB:2.A.3.8.15 | L-Citrulline [extracellular] + L-Tyrosine [cytoplasm] => L-Citrulline [cytoplasm] + L-Tyrosine [extracellular] | several | - | Slc7a9 | -
r1951: Y+LAT2 Utilized transport | L-Citrulline [cytoplasm] + Sodium [extracellular] + L-Tyrosine [extracellular] => L-Citrulline [extracellular] + Sodium [cytoplasm] + L-Tyrosine [cytoplasm] | several | - | Slc7a6 | -
r2065: Amino Acid-Polyamine-Organocation (APC) TCDB:2.A.3.8.15 | L-Citrulline [extracellular] + L-Leucine [cytoplasm] => L-Citrulline [cytoplasm] + L-Leucine [extracellular] | several | - | Slc7a9 | -
r1956: Y+LAT2 Utilized transport | L-Citrulline [cytoplasm] + L-Cysteine [extracellular] + Sodium [extracellular] => L-Citrulline [extracellular] + L-Cysteine [cytoplasm] + Sodium [cytoplasm] | several | - | Slc7a6 | -
r2066: Amino Acid-Polyamine-Organocation (APC) TCDB:2.A.3.8.15 | L-Citrulline [extracellular] + L-Proline [cytoplasm] => L-Citrulline [cytoplasm] + L-Proline [extracellular] | several | - | Slc7a9 | -
r1961: Y+LAT2 Utilized transport | L-Citrulline [cytoplasm] + L-Leucine [extracellular] + Sodium [extracellular] => L-Citrulline [extracellular] + L-Leucine [cytoplasm] + Sodium [cytoplasm] | several | - | Slc7a6 | -
r2068: Amino Acid-Polyamine-Organocation (APC) TCDB:2.A.3.8.15 | L-Citrulline [extracellular] + L-Valine [cytoplasm] => L-Citrulline [cytoplasm] + L-Valine [extracellular] | several | - | Slc7a9 | -
r1966: Y+LAT2 Utilized transport | L-Citrulline [cytoplasm] + Sodium [extracellular] + L-Proline [extracellular] => L-Citrulline [extracellular] + Sodium [cytoplasm] + L-Proline [cytoplasm] | several | - | Slc7a6 | -
r2069: Amino Acid-Polyamine-Organocation (APC) TCDB:2.A.3.8.15 | L-Citrulline [extracellular] + L-Threonine [cytoplasm] => L-Citrulline [cytoplasm] + L-Threonine [extracellular] | several | - | Slc7a9 | -
r1971: Y+LAT2 Utilized transport | L-Asparagine [extracellular] + L-Citrulline [cytoplasm] + Sodium [extracellular] => L-Asparagine [cytoplasm] + L-Citrulline [extracellular] + Sodium [cytoplasm] | several | - | Slc7a6 | -
r2070: Amino Acid-Polyamine-Organocation (APC) TCDB:2.A.3.8.15 | L-Citrulline [extracellular] + L-Homoserine [cytoplasm] => L-Citrulline [cytoplasm] + L-Homoserine [extracellular] | several | - | Slc7a9 | -
r1976: Y+LAT2 Utilized transport | L-Citrulline [cytoplasm] + Sodium [extracellular] + L-Valine [extracellular] => L-Citrulline [extracellular] + Sodium [cytoplasm] + L-Valine [cytoplasm] | several | - | Slc7a6 | -
r2071: Amino Acid-Polyamine-Organocation (APC) TCDB:2.A.3.8.15 | L-Citrulline [extracellular] + L-Isoleucine [cytoplasm] => L-Citrulline [cytoplasm] + L-Isoleucine [extracellular] | several | - | Slc7a9 | -
r1981: Y+LAT2 Utilized transport | L-Citrulline [cytoplasm] + Sodium [extracellular] + L-Threonine [extracellular] => L-Citrulline [extracellular] + Sodium [cytoplasm] + L-Threonine [cytoplasm] | several | - | Slc7a6 | -
GLNTHRNaEx: L-threonine/L-glutamine Na-dependent exchange (Gln-L in) | L-Glutamine [extracellular] + Sodium [extracellular] + L-Threonine [cytoplasm] => L-Glutamine [cytoplasm] + Sodium [cytoplasm] + L-Threonine [extracellular] | several | - | Slc1a5 | -
GLNtN1_REV_EXP_1: Glutamine transport (Na, H coupled) (reversible) | L-Glutamine [cytoplasm] + H+ [extracellular] + 2 Sodium [cytoplasm] => L-Glutamine [extracellular] + H+ [cytoplasm] + 2 Sodium [extracellular] | several | - | Slc38a5 | -
GLNSERNaEx: L-serine/L-glutamine Na-dependent exchange (Gln-L in) | L-Glutamine [extracellular] + Sodium [extracellular] + L-Serine [cytoplasm] => L-Glutamine [cytoplasm] + Sodium [cytoplasm] + L-Serine [extracellular] | several | - | Slc1a5 | -
GLNtN1_REV_EXP_2: Glutamine transport (Na, H coupled) (reversible) | L-Glutamine [cytoplasm] + H+ [extracellular] + 2 Sodium [cytoplasm] => L-Glutamine [extracellular] + H+ [cytoplasm] + 2 Sodium [extracellular] | several | - | Slc38a3 | -
GLNt: L-glutamine transport via diffusion | L-Glutamine [extracellular] => L-Glutamine [cytoplasm] | several | - | Slc43a1 | -
GLNt_REV: L-glutamine transport via diffusion (reversible) | L-Glutamine [cytoplasm] => L-Glutamine [extracellular] | several | - | Slc43a1 | -
GLNt4_EXP_1: L-glutamine reversible transport via sodium symport | L-Glutamine [extracellular] + Sodium [extracellular] => L-Glutamine [cytoplasm] + Sodium [cytoplasm] | several | - | Slc38a1 | -
SERDGLNexR: D-Serine/Glutamine reversible exchange | L-Glutamine [cytoplasm] + D-Serine [extracellular] => L-Glutamine [extracellular] + D-Serine [cytoplasm] | several | - | Slc7a10 and Slc3a2 | -
GLNt4_EXP_2: L-glutamine reversible transport via sodium symport | L-Glutamine [extracellular] + Sodium [extracellular] => L-Glutamine [cytoplasm] + Sodium [cytoplasm] | several | - | Slc6a14 | -
SERGLNNaEx: L-serine/L-glutamine Na-dependent exchange (Ser-L in) | L-Glutamine [cytoplasm] + Sodium [extracellular] + L-Serine [extracellular] => L-Glutamine [extracellular] + Sodium [cytoplasm] + L-Serine [cytoplasm] | several | - | Slc1a5 | -
GLNt4_EXP_3: L-glutamine reversible transport via sodium symport | L-Glutamine [extracellular] + Sodium [extracellular] => L-Glutamine [cytoplasm] + Sodium [cytoplasm] | several | - | Slc38a2 | -
SERGLNexR: L-Serine/Glutamine reversible exchange | L-Glutamine [cytoplasm] + L-Serine [extracellular] => L-Glutamine [extracellular] + L-Serine [cytoplasm] | several | - | Slc7a10 and Slc3a2 | -
GLNt4_EXP_4: L-glutamine reversible transport via sodium symport | L-Glutamine [extracellular] + Sodium [extracellular] => L-Glutamine [cytoplasm] + Sodium [cytoplasm] | several | - | Slc38a4 | -
THRGLNNaEx: L-threonine/L-glutamine Na-dependent exchange (Thr-L in) | L-Glutamine [cytoplasm] + Sodium [extracellular] + L-Threonine [extracellular] => L-Glutamine [extracellular] + Sodium [cytoplasm] + L-Threonine [cytoplasm] | several | - | Slc1a5 | -
GLNt4_EXP_5: L-glutamine reversible transport via sodium symport | L-Glutamine [extracellular] + Sodium [extracellular] => L-Glutamine [cytoplasm] + Sodium [cytoplasm] | several | - | Slc6a19 and Cltrn | -
THRGLNexR: L-threonine/glycine reversible exchange | L-Glutamine [cytoplasm] + L-Threonine [extracellular] => L-Glutamine [extracellular] + L-Threonine [cytoplasm] | several | - | Slc7a10 and Slc3a2 | -
GLNt4_EXP_6: L-glutamine reversible transport via sodium symport | L-Glutamine [extracellular] + Sodium [extracellular] => L-Glutamine [cytoplasm] + Sodium [cytoplasm] | several | - | Slc6a19 and Ace2 | -
r1544: Amino Acid-Polyamine-Organocation (APC) TCDB:2.A.3.8.1 | L-Glutamine [cytoplasm] + Glycine [extracellular] => L-Glutamine [extracellular] + Glycine [cytoplasm] | several | - | Slc7a5 | -
GLNtN1_EXP_1: Glutamine transport (Na, H coupled) | L-Glutamine [extracellular] + H+ [cytoplasm] + 2 Sodium [extracellular] => L-Glutamine [cytoplasm] + H+ [extracellular] + 2 Sodium [cytoplasm] | several | - | Slc38a5 | -
r1573_REV: Amino Acid-Polyamine-Organocation (APC) TCDB:2.A.3.8.1 (reversible) | L-Glutamine [cytoplasm] + L-Methionine [extracellular] => L-Glutamine [extracellular] + L-Methionine [cytoplasm] | several | - | Slc7a5 | -
GLNtN1_EXP_2: Glutamine transport (Na, H coupled) | L-Glutamine [extracellular] + H+ [cytoplasm] + 2 Sodium [extracellular] => L-Glutamine [cytoplasm] + H+ [extracellular] + 2 Sodium [cytoplasm] | several | - | Slc38a3 | -
r1574_REV: Amino Acid-Polyamine-Organocation (APC) TCDB:2.A.3.8.1 (reversible) | L-Glutamine [cytoplasm] + L-Tryptophan [extracellular] => L-Glutamine [extracellular] + L-Tryptophan [cytoplasm] | several | - | Slc7a5 | -
SERDGLNexR_REV: D-Serine/Glutamine reversible exchange (reversible) | L-Glutamine [extracellular] + D-Serine [cytoplasm] => L-Glutamine [cytoplasm] + D-Serine [extracellular] | several | - | Slc7a10 and Slc3a2 | -
r1575_REV: Amino Acid-Polyamine-Organocation (APC) TCDB:2.A.3.8.1 (reversible) | L-Glutamine [cytoplasm] + L-Phenylalanine [extracellular] => L-Glutamine [extracellular] + L-Phenylalanine [cytoplasm] | several | - | Slc7a5 | -
SERGLNexR_REV: L-Serine/Glutamine reversible exchange (reversible) | L-Glutamine [extracellular] + L-Serine [cytoplasm] => L-Glutamine [cytoplasm] + L-Serine [extracellular] | several | - | Slc7a10 and Slc3a2 | -
r1576_REV: Amino Acid-Polyamine-Organocation (APC) TCDB:2.A.3.8.1 (reversible) | L-Glutamine [cytoplasm] + L-Tyrosine [extracellular] => L-Glutamine [extracellular] + L-Tyrosine [cytoplasm] | several | - | Slc7a5 | -
THRGLNexR_REV: L-threonine/glycine reversible exchange (reversible) | L-Glutamine [extracellular] + L-Threonine [cytoplasm] => L-Glutamine [cytoplasm] + L-Threonine [extracellular] | several | - | Slc7a10 and Slc3a2 | -
r1578_REV: Amino Acid-Polyamine-Organocation (APC) TCDB:2.A.3.8.1 (reversible) | L-Glutamine [cytoplasm] + L-Leucine [extracellular] => L-Glutamine [extracellular] + L-Leucine [cytoplasm] | several | - | Slc7a5 | -
r1544_REV: Amino Acid-Polyamine-Organocation (APC) TCDB:2.A.3.8.1 (reversible) | L-Glutamine [extracellular] + Glycine [cytoplasm] => L-Glutamine [cytoplasm] + Glycine [extracellular] | several | - | Slc7a5 | -
r1579_REV: Amino Acid-Polyamine-Organocation (APC) TCDB:2.A.3.8.1 (reversible) | L-Glutamine [cytoplasm] + L-Proline [extracellular] => L-Glutamine [extracellular] + L-Proline [cytoplasm] | several | - | Slc7a5 | -
r1573: Amino Acid-Polyamine-Organocation (APC) TCDB:2.A.3.8.1 | L-Glutamine [extracellular] + L-Methionine [cytoplasm] => L-Glutamine [cytoplasm] + L-Methionine [extracellular] | several | - | Slc7a5 | -
r1581_REV: Amino Acid-Polyamine-Organocation (APC) TCDB:2.A.3.8.1 (reversible) | L-Glutamine [cytoplasm] + L-Valine [extracellular] => L-Glutamine [extracellular] + L-Valine [cytoplasm] | several | - | Slc7a5 | -
r1574: Amino Acid-Polyamine-Organocation (APC) TCDB:2.A.3.8.1 | L-Glutamine [extracellular] + L-Tryptophan [cytoplasm] => L-Glutamine [cytoplasm] + L-Tryptophan [extracellular] | several | - | Slc7a5 | -
r1583_REV: Amino Acid-Polyamine-Organocation (APC) TCDB:2.A.3.8.1 (reversible) | L-Glutamine [cytoplasm] + L-Homoserine [extracellular] => L-Glutamine [extracellular] + L-Homoserine [cytoplasm] | several | - | Slc7a5 | -
r1575: Amino Acid-Polyamine-Organocation (APC) TCDB:2.A.3.8.1 | L-Glutamine [extracellular] + L-Phenylalanine [cytoplasm] => L-Glutamine [cytoplasm] + L-Phenylalanine [extracellular] | several | - | Slc7a5 | -
r1584_REV: Amino Acid-Polyamine-Organocation (APC) TCDB:2.A.3.8.1 (reversible) | L-Glutamine [cytoplasm] + L-Isoleucine [extracellular] => L-Glutamine [extracellular] + L-Isoleucine [cytoplasm] | several | - | Slc7a5 | -
r1576: Amino Acid-Polyamine-Organocation (APC) TCDB:2.A.3.8.1 | L-Glutamine [extracellular] + L-Tyrosine [cytoplasm] => L-Glutamine [cytoplasm] + L-Tyrosine [extracellular] | several | - | Slc7a5 | -
r1673: Y+LAT2 Utilized transport | L-Glutamine [cytoplasm] + Glycine [extracellular] + Sodium [extracellular] => L-Glutamine [extracellular] + Glycine [cytoplasm] + Sodium [cytoplasm] | several | - | Slc7a6 | -
r1578: Amino Acid-Polyamine-Organocation (APC) TCDB:2.A.3.8.1 | L-Glutamine [extracellular] + L-Leucine [cytoplasm] => L-Glutamine [cytoplasm] + L-Leucine [extracellular] | several | - | Slc7a5 | -
r1734: Y+LAT2 Utilized transport | L-Glutamine [cytoplasm] + L-Methionine [extracellular] + Sodium [extracellular] => L-Glutamine [extracellular] + L-Methionine [cytoplasm] + Sodium [cytoplasm] | several | - | Slc7a6 | -
r1579: Amino Acid-Polyamine-Organocation (APC) TCDB:2.A.3.8.1 | L-Glutamine [extracellular] + L-Proline [cytoplasm] => L-Glutamine [cytoplasm] + L-Proline [extracellular] | several | - | Slc7a5 | -
r1749: Y+LAT2 Utilized transport | L-Glutamine [cytoplasm] + Sodium [extracellular] + L-Tryptophan [extracellular] => L-Glutamine [extracellular] + Sodium [cytoplasm] + L-Tryptophan [cytoplasm] | several | - | Slc7a6 | -
r1581: Amino Acid-Polyamine-Organocation (APC) TCDB:2.A.3.8.1 | L-Glutamine [extracellular] + L-Valine [cytoplasm] => L-Glutamine [cytoplasm] + L-Valine [extracellular] | several | - | Slc7a5 | -
r1764: Y+LAT2 Utilized transport | L-Glutamine [cytoplasm] + Sodium [extracellular] + L-Phenylalanine [extracellular] => L-Glutamine [extracellular] + Sodium [cytoplasm] + L-Phenylalanine [cytoplasm] | several | - | Slc7a6 | -
r1583: Amino Acid-Polyamine-Organocation (APC) TCDB:2.A.3.8.1 | L-Glutamine [extracellular] + L-Homoserine [cytoplasm] => L-Glutamine [cytoplasm] + L-Homoserine [extracellular] | several | - | Slc7a5 | -
r1779: Y+LAT2 Utilized transport | L-Glutamine [cytoplasm] + Sodium [extracellular] + L-Tyrosine [extracellular] => L-Glutamine [extracellular] + Sodium [cytoplasm] + L-Tyrosine [cytoplasm] | several | - | Slc7a6 | -
r1584: Amino Acid-Polyamine-Organocation (APC) TCDB:2.A.3.8.1 | L-Glutamine [extracellular] + L-Isoleucine [cytoplasm] => L-Glutamine [cytoplasm] + L-Isoleucine [extracellular] | several | - | Slc7a5 | -
r1809: Y+LAT2 Utilized transport | L-Glutamine [cytoplasm] + L-Leucine [extracellular] + Sodium [extracellular] => L-Glutamine [extracellular] + L-Leucine [cytoplasm] + Sodium [cytoplasm] | several | - | Slc7a6 | -
r1702: Y+LAT2 Utilized transport | L-Glutamine [extracellular] + Glycine [cytoplasm] + Sodium [extracellular] => L-Glutamine [cytoplasm] + Glycine [extracellular] + Sodium [cytoplasm] | several | - | Slc7a6 | -
r1824: Y+LAT2 Utilized transport | L-Glutamine [cytoplasm] + Sodium [extracellular] + L-Proline [extracellular] => L-Glutamine [extracellular] + Sodium [cytoplasm] + L-Proline [cytoplasm] | several | - | Slc7a6 | -
r1705: Y+LAT2 Utilized transport | L-Glutamine [extracellular] + L-Methionine [cytoplasm] + Sodium [extracellular] => L-Glutamine [cytoplasm] + L-Methionine [extracellular] + Sodium [cytoplasm] | several | - | Slc7a6 | -
r1854: Y+LAT2 Utilized transport | L-Glutamine [cytoplasm] + Sodium [extracellular] + L-Valine [extracellular] => L-Glutamine [extracellular] + Sodium [cytoplasm] + L-Valine [cytoplasm] | several | - | Slc7a6 | -
r1706: Y+LAT2 Utilized transport | L-Glutamine [extracellular] + Sodium [extracellular] + L-Tryptophan [cytoplasm] => L-Glutamine [cytoplasm] + Sodium [cytoplasm] + L-Tryptophan [extracellular] | several | - | Slc7a6 | -
r1884: Y+LAT2 Utilized transport | L-Glutamine [cytoplasm] + L-Homoserine [extracellular] + Sodium [extracellular] => L-Glutamine [extracellular] + L-Homoserine [cytoplasm] + Sodium [cytoplasm] | several | - | Slc7a6 | -
r1707: Y+LAT2 Utilized transport | L-Glutamine [extracellular] + Sodium [extracellular] + L-Phenylalanine [cytoplasm] => L-Glutamine [cytoplasm] + Sodium [cytoplasm] + L-Phenylalanine [extracellular] | several | - | Slc7a6 | -
r1899: Y+LAT2 Utilized transport | L-Glutamine [cytoplasm] + L-Isoleucine [extracellular] + Sodium [extracellular] => L-Glutamine [extracellular] + L-Isoleucine [cytoplasm] + Sodium [cytoplasm] | several | - | Slc7a6 | -
r1708: Y+LAT2 Utilized transport | L-Glutamine [extracellular] + Sodium [extracellular] + L-Tyrosine [cytoplasm] => L-Glutamine [cytoplasm] + Sodium [cytoplasm] + L-Tyrosine [extracellular] | several | - | Slc7a6 | -
r1994: Amino Acid-Polyamine-Organocation (APC) TCDB:2.A.3.8.15 | L-Glutamine [cytoplasm] + L-Lysine [extracellular] => L-Glutamine [extracellular] + L-Lysine [cytoplasm] | several | - | Slc7a9 | -
r1710: Y+LAT2 Utilized transport | L-Glutamine [extracellular] + L-Leucine [cytoplasm] + Sodium [extracellular] => L-Glutamine [cytoplasm] + L-Leucine [extracellular] + Sodium [cytoplasm] | several | - | Slc7a6 | -
r2026: Amino Acid-Polyamine-Organocation (APC) TCDB:2.A.3.8.15 | L-Glutamine [cytoplasm] + Ornithine [extracellular] => L-Glutamine [extracellular] + Ornithine [cytoplasm] | several | - | Slc7a9 | -
r1711: Y+LAT2 Utilized transport | L-Glutamine [extracellular] + Sodium [extracellular] + L-Proline [cytoplasm] => L-Glutamine [cytoplasm] + Sodium [cytoplasm] + L-Proline [extracellular] | several | - | Slc7a6 | -
r2042: Amino Acid-Polyamine-Organocation (APC) TCDB:2.A.3.8.15 | L-Glutamine [cytoplasm] + L-Histidine [extracellular] => L-Glutamine [extracellular] + L-Histidine [cytoplasm] | several | - | Slc7a9 | -
r1713: Y+LAT2 Utilized transport | L-Glutamine [extracellular] + Sodium [extracellular] + L-Valine [cytoplasm] => L-Glutamine [cytoplasm] + Sodium [cytoplasm] + L-Valine [extracellular] | several | - | Slc7a6 | -
VALB0AT3tc: Valine Transport by B0At3 | Chloride [extracellular] + Sodium [extracellular] + L-Valine [extracellular] => Chloride [cytoplasm] + Sodium [cytoplasm] + L-Valine [cytoplasm] | several | - | Slc6a18 and Cltrn | -
VALLAT1tc_REV: Transport of L-Valine by LAT1 in association with 4F2hc, across the apical surface of the memebranes and Amino Acid-Polyamine-Organocation (APC) TCDB:2.A.3.8.1 (reversible) | L-Leucine [extracellular] + L-Valine [cytoplasm] => L-Leucine [cytoplasm] + L-Valine [extracellular] | several | - | Slc7a5 and Slc3a2 | -
34DHPHELAT1tc: Transport of 3,4-Dihydroxy-L-phenylalanine by LAT1 in association with 4F2hc, across the apical surface of the memebranes. | L-Dopa [extracellular] + L-Leucine [cytoplasm] => L-Dopa [cytoplasm] + L-Leucine [extracellular] | several | - | Slc7a5 and Slc3a2 | -
34DHPHEt_REV: 3,4-Dihydroxy-L-phenylalanine transport (reversible) | L-Dopa [cytoplasm] => L-Dopa [extracellular] | several | - | Slc16a10 | -
34DHPHEt: 3,4-Dihydroxy-L-phenylalanine transport | L-Dopa [extracellular] => L-Dopa [cytoplasm] | several | - | Slc16a10 | -
3MHISt2_REV: Transport of Methyl-Histidine by System L Transport (Lat1) (reversible) | 3-Methylhistidine [cytoplasm] + L-Leucine [extracellular] => 3-Methylhistidine [extracellular] + L-Leucine [cytoplasm] | several | - | - | -
3MHISt1_REV: Transport of Methyl-Histidine by System N Transport (reversible) | 3-Methylhistidine [extracellular] + Sodium [extracellular] => 3-Methylhistidine [cytoplasm] + Sodium [cytoplasm] | several | - | - | -
3MHISt1: Transport of Methyl-Histidine by System N Transport | 3-Methylhistidine [cytoplasm] + Sodium [cytoplasm] => 3-Methylhistidine [extracellular] + Sodium [extracellular] | several | - | - | -
3MHISt2: Transport of Methyl-Histidine by System L Transport (Lat1) | 3-Methylhistidine [extracellular] + L-Leucine [cytoplasm] => 3-Methylhistidine [cytoplasm] + L-Leucine [extracellular] | several | - | - | -
3MHISt3_REV: Transport of Methyl-Histidine by System L Transport (Lat2) (reversible) | 3-Methylhistidine [cytoplasm] + L-Phenylalanine [extracellular] => 3-Methylhistidine [extracellular] + L-Phenylalanine [cytoplasm] | several | - | - | -
3MHISt3: Transport of Methyl-Histidine by System L Transport (Lat2) | 3-Methylhistidine [extracellular] + L-Phenylalanine [cytoplasm] => 3-Methylhistidine [cytoplasm] + L-Phenylalanine [extracellular] | several | - | - | -
ILEPHELAT2tc_REV: Transport of L-Isoleucine into the cell and efflux of L-Phenylalanine out of the cell by LAT2 on the basolateral surfaces of kidney and intestine and Amino Acid-Polyamine-Organocation (APC) TCDB:2.A.3.8.1 (reversible) | L-Isoleucine [cytoplasm] + L-Phenylalanine [extracellular] => L-Isoleucine [extracellular] + L-Phenylalanine [cytoplasm] | several | - | Slc7a8 | -
ILEATB0tc: Transport of L-Isoleucine into the intestinal cells by ATB0 transporter | Chloride [extracellular] + L-Isoleucine [extracellular] + 2 Sodium [extracellular] => Chloride [cytoplasm] + L-Isoleucine [cytoplasm] + 2 Sodium [cytoplasm] | several | - | Slc6a14 | -
ILELAT1tc_REV: Transport of L-Isoleucine by LAT1 in association with 4F2hc, across the apical surface of the memebranes and Amino Acid-Polyamine-Organocation (APC) TCDB:2.A.3.8.1 (reversible) | L-Isoleucine [cytoplasm] + L-Leucine [extracellular] => L-Isoleucine [extracellular] + L-Leucine [cytoplasm] | several | - | Slc7a5 and Slc3a2 | -
ILEB0AT3tc: Iso-Leucine Transport by B0At3 | Chloride [extracellular] + L-Isoleucine [extracellular] + Sodium [extracellular] => Chloride [cytoplasm] + L-Isoleucine [cytoplasm] + Sodium [cytoplasm] | several | - | Slc6a18 and Cltrn | -
ILEtec_REV_EXP_1: L-isoleucine transport via diffusion (extracellular to cytosol) (reversible) | L-Isoleucine [cytoplasm] => L-Isoleucine [extracellular] | several | - | Slc43a1 | -
ILELAT1tc: Transport of L-Isoleucine by LAT1 in association with 4F2hc, across the apical surface of the memebranes and Amino Acid-Polyamine-Organocation (APC) TCDB:2.A.3.8.1 | L-Isoleucine [extracellular] + L-Leucine [cytoplasm] => L-Isoleucine [cytoplasm] + L-Leucine [extracellular] | several | - | Slc7a5 and Slc3a2 | -
ILEtec_REV_EXP_2: L-isoleucine transport via diffusion (extracellular to cytosol) (reversible) | L-Isoleucine [cytoplasm] => L-Isoleucine [extracellular] | several | - | Slc43a2 | -
ILEPHELAT2tc: Transport of L-Isoleucine into the cell and efflux of L-Phenylalanine out of the cell by LAT2 on the basolateral surfaces of kidney and intestine and Amino Acid-Polyamine-Organocation (APC) TCDB:2.A.3.8.1 | L-Isoleucine [extracellular] + L-Phenylalanine [cytoplasm] => L-Isoleucine [cytoplasm] + L-Phenylalanine [extracellular] | several | - | Slc7a8 | -
r1557: Amino Acid-Polyamine-Organocation (APC) TCDB:2.A.3.8.1 | Glycine [extracellular] + L-Isoleucine [cytoplasm] => Glycine [cytoplasm] + L-Isoleucine [extracellular] | several | - | Slc7a5 | -
GLYGLYCNc_REV_EXP_1: Hydrolysis of glycylycine for uptake (reversible) | 2 Glycine => Glycyl-Glycine + H2O | cytoplasm | - | Cndp1 | -
GLYGLYCNc_EXP_1: Hydrolysis of glycylycine for uptake | Glycyl-Glycine + H2O => 2 Glycine | cytoplasm | - | Cndp1 | -
GLYGLYCNc_REV_EXP_2: Hydrolysis of glycylycine for uptake (reversible) | 2 Glycine => Glycyl-Glycine + H2O | cytoplasm | - | Cndp2 | -
GLYGLYCNc_EXP_2: Hydrolysis of glycylycine for uptake | Glycyl-Glycine + H2O => 2 Glycine | cytoplasm | - | Cndp2 | -
GLYLEUHYDROc_REV_EXP_1: Hydrolysis of Glycylleucine in the small intestine for cellular uptake (reversible) | Glycine + L-Leucine => Glycylleucine + H2O | cytoplasm | 3.4.11.2 | Dpep1 | -
GLYLEUHYDROc_EXP_1: Hydrolysis of Glycylleucine in the small intestine for cellular uptake | Glycylleucine + H2O => Glycine + L-Leucine | cytoplasm | 3.4.11.2 | Dpep1 | -
GLYLEUHYDROc_REV_EXP_2: Hydrolysis of Glycylleucine in the small intestine for cellular uptake (reversible) | Glycine + L-Leucine => Glycylleucine + H2O | cytoplasm | 3.4.11.2 | Cndp2 | -
GLYLEUHYDROc_EXP_2: Hydrolysis of Glycylleucine in the small intestine for cellular uptake | Glycylleucine + H2O => Glycine + L-Leucine | cytoplasm | 3.4.11.2 | Cndp2 | -
GLYPROPRO1c_REV: Hydrolysis of Prolylglycine in the small intestine for cellular uptake (reversible) | Glycine + L-Proline => Glycylproline + H2O | cytoplasm | 3.4.13.18 | Pepd | -
GLYPROPRO1c: Hydrolysis of Prolylglycine in the small intestine for cellular uptake | Glycylproline + H2O => Glycine + L-Proline | cytoplasm | 3.4.13.18 | Pepd | -
GLYSARCNc_REV: Hydrolysis of glycylsarcosine for uptake (reversible) | Glycine + Sarcosine => Glycylsarcosine + H2O | cytoplasm | - | Tpp1 | -
GLYSARCNc: Hydrolysis of glycylsarcosine for uptake | Glycylsarcosine + H2O => Glycine + Sarcosine | cytoplasm | - | Tpp1 | -
GLYSNAT5tc_REV: Transport of Glycine into the cell coupled with co-transport with Sodium and counter transport with proton by SNAT5 transporter. (reversible) | Glycine [cytoplasm] + H+ [extracellular] + Sodium [cytoplasm] => Glycine [extracellular] + H+ [cytoplasm] + Sodium [extracellular] | several | - | Slc38a5 | -
GLYSNAT5tc: Transport of Glycine into the cell coupled with co-transport with Sodium and counter transport with proton by SNAT5 transporter. | Glycine [extracellular] + H+ [cytoplasm] + Sodium [extracellular] => Glycine [cytoplasm] + H+ [extracellular] + Sodium [cytoplasm] | several | - | Slc38a5 | -
GLYVESSEC_1: Secretion of Glycine  via Secretory Vesicle (ATP Driven) | ATP [cytoplasm] + Glycine [cytoplasm] + H2O [cytoplasm] => ADP [cytoplasm] + Glycine [extracellular] + H+ [cytoplasm] + Orthophosphate [cytoplasm] | several | - | Slc32a1 | -
GLYt2r_EXP_1: Glycine reversible transport via proton symport | Glycine [extracellular] + H+ [extracellular] => Glycine [cytoplasm] + H+ [cytoplasm] | several | - | Slc36a2 | -
GLYt2r_REV_EXP_1: Glycine reversible transport via proton symport (reversible) | Glycine [cytoplasm] + H+ [cytoplasm] => Glycine [extracellular] + H+ [extracellular] | several | - | Slc36a2 | -
GLYt2r_EXP_2: Glycine reversible transport via proton symport | Glycine [extracellular] + H+ [extracellular] => Glycine [cytoplasm] + H+ [cytoplasm] | several | - | Slc36a1 | -
GLYt2r_REV_EXP_2: Glycine reversible transport via proton symport (reversible) | Glycine [cytoplasm] + H+ [cytoplasm] => Glycine [extracellular] + H+ [extracellular] | several | - | Slc36a1 | -
GLYt4_EXP_1: Glycine transport via sodium symport | Glycine [extracellular] + Sodium [extracellular] => Glycine [cytoplasm] + Sodium [cytoplasm] | several | - | Slc38a1 | -
LEUGLYHYc_REV: Hydrolysis of leucylglycine (reversible) | Glycine + L-Leucine => H2O + Leucyl-Glycine | cytoplasm | 3.4.11.1 | - | -
LEUGLYHYc: Hydrolysis of leucylglycine | H2O + Leucyl-Glycine => Glycine + L-Leucine | cytoplasm | 3.4.11.1 | - | -
SERDGLYexR: D-Serine/Glycine reversible exchange | Glycine [cytoplasm] + D-Serine [extracellular] => Glycine [extracellular] + D-Serine [cytoplasm] | several | - | Slc7a10 and Slc3a2 | -
GLYt4_EXP_2: Glycine transport via sodium symport | Glycine [extracellular] + Sodium [extracellular] => Glycine [cytoplasm] + Sodium [cytoplasm] | several | - | Slc6a14 | -
SERGLYexR: L-Serine/Glycine reversible exchange | Glycine [cytoplasm] + L-Serine [extracellular] => Glycine [extracellular] + L-Serine [cytoplasm] | several | - | Slc7a10 and Slc3a2 | -
GLYt4_EXP_3: Glycine transport via sodium symport | Glycine [extracellular] + Sodium [extracellular] => Glycine [cytoplasm] + Sodium [cytoplasm] | several | - | Slc38a2 | -
THRGLYexR: L-threonine/glycine reversible exchange | Glycine [cytoplasm] + L-Threonine [extracellular] => Glycine [extracellular] + L-Threonine [cytoplasm] | several | - | Slc7a10 and Slc3a2 | -
GLYt4_EXP_4: Glycine transport via sodium symport | Glycine [extracellular] + Sodium [extracellular] => Glycine [cytoplasm] + Sodium [cytoplasm] | several | - | Slc38a4 | -
r1546_REV: Amino Acid-Polyamine-Organocation (APC) TCDB:2.A.3.8.1 (reversible) | Glycine [cytoplasm] + L-Methionine [extracellular] => Glycine [extracellular] + L-Methionine [cytoplasm] | several | - | Slc7a5 | -
GLYt4_EXP_5: Glycine transport via sodium symport | Glycine [extracellular] + Sodium [extracellular] => Glycine [cytoplasm] + Sodium [cytoplasm] | several | - | Slc6a19 and Cltrn | -
r1547_REV: Amino Acid-Polyamine-Organocation (APC) TCDB:2.A.3.8.1 (reversible) | Glycine [cytoplasm] + L-Tryptophan [extracellular] => Glycine [extracellular] + L-Tryptophan [cytoplasm] | several | - | Slc7a5 | -
GLYt4_EXP_6: Glycine transport via sodium symport | Glycine [extracellular] + Sodium [extracellular] => Glycine [cytoplasm] + Sodium [cytoplasm] | several | - | Slc6a19 and Ace2 | -
r1548_REV: Amino Acid-Polyamine-Organocation (APC) TCDB:2.A.3.8.1 (reversible) | Glycine [cytoplasm] + L-Phenylalanine [extracellular] => Glycine [extracellular] + L-Phenylalanine [cytoplasm] | several | - | Slc7a5 | -
GLYt7_211_r: GLYt7 LPAREN 211 RPAREN r | Chloride [extracellular] + Glycine [extracellular] + 2 Sodium [extracellular] => Chloride [cytoplasm] + Glycine [cytoplasm] + 2 Sodium [cytoplasm] | several | - | Slc6a9 | -
r1549_REV: Amino Acid-Polyamine-Organocation (APC) TCDB:2.A.3.8.1 (reversible) | Glycine [cytoplasm] + L-Tyrosine [extracellular] => Glycine [extracellular] + L-Tyrosine [cytoplasm] | several | - | Slc7a5 | -
GLYt7_311_r: GLYt7 LPAREN 311 RPAREN r | Chloride [extracellular] + Glycine [extracellular] + 3 Sodium [extracellular] => Chloride [cytoplasm] + Glycine [cytoplasm] + 3 Sodium [cytoplasm] | several | - | Slc6a5 | -
r1551_REV: Amino Acid-Polyamine-Organocation (APC) TCDB:2.A.3.8.1 (reversible) | Glycine [cytoplasm] + L-Leucine [extracellular] => Glycine [extracellular] + L-Leucine [cytoplasm] | several | - | Slc7a5 | -
SERDGLYexR_REV: D-Serine/Glycine reversible exchange (reversible) | Glycine [extracellular] + D-Serine [cytoplasm] => Glycine [cytoplasm] + D-Serine [extracellular] | several | - | Slc7a10 and Slc3a2 | -
r1552_REV: Amino Acid-Polyamine-Organocation (APC) TCDB:2.A.3.8.1 (reversible) | Glycine [cytoplasm] + L-Proline [extracellular] => Glycine [extracellular] + L-Proline [cytoplasm] | several | - | Slc7a5 | -
SERGLYexR_REV: L-Serine/Glycine reversible exchange (reversible) | Glycine [extracellular] + L-Serine [cytoplasm] => Glycine [cytoplasm] + L-Serine [extracellular] | several | - | Slc7a10 and Slc3a2 | -
r1554_REV: Amino Acid-Polyamine-Organocation (APC) TCDB:2.A.3.8.1 (reversible) | Glycine [cytoplasm] + L-Valine [extracellular] => Glycine [extracellular] + L-Valine [cytoplasm] | several | - | Slc7a5 | -
THRGLYexR_REV: L-threonine/glycine reversible exchange (reversible) | Glycine [extracellular] + L-Threonine [cytoplasm] => Glycine [cytoplasm] + L-Threonine [extracellular] | several | - | Slc7a10 and Slc3a2 | -
r1556_REV: Amino Acid-Polyamine-Organocation (APC) TCDB:2.A.3.8.1 (reversible) | Glycine [cytoplasm] + L-Homoserine [extracellular] => Glycine [extracellular] + L-Homoserine [cytoplasm] | several | - | Slc7a5 | -
r1546: Amino Acid-Polyamine-Organocation (APC) TCDB:2.A.3.8.1 | Glycine [extracellular] + L-Methionine [cytoplasm] => Glycine [cytoplasm] + L-Methionine [extracellular] | several | - | Slc7a5 | -
r1557_REV: Amino Acid-Polyamine-Organocation (APC) TCDB:2.A.3.8.1 (reversible) | Glycine [cytoplasm] + L-Isoleucine [extracellular] => Glycine [extracellular] + L-Isoleucine [cytoplasm] | several | - | Slc7a5 | -